Pathway: Bacterial chemotaxis - Klebsiella pneumoniae subsp. pneumoniae KPR0928
KEGG pathway kpq02030
Organism: Klebsiella pneumoniae subsp. pneumoniae KPR0928 (Prokaryotes > Bacteria > Enterobacteria > Klebsiella)
Projected from a reference pathway through KEGG orthologs, so not all of it need apply to this organism.
Class: Cellular Processes > Cell motility

Interactions and regulation (reference wiring, genes placed by orthology)
  Maltose activates malE.
  D-Ribose activates KPR0928_00050 [rbsB] group (KPR0928_00050 [rbsB], KPR0928_01720 [rbsB], KPR0928_07285 [rbsB], KPR0928_13305 [rbsB]).
  D-Galactose activates KPR0928_17845 [mglB].
  Dipeptide activates KPR0928_14260 [dppA]/KPR0928_24680 [dppA].

Genes
  malE (KPR0928_01405): sugar ABC transporter substrate-binding protein [K10108]
  KPR0928_00050: D-ribose transporter subunit RbsB [K10439]
  KPR0928_01720: transcriptional regulator [K10439]
  KPR0928_07285: ABC transporter substrate-binding protein [K10439]
  KPR0928_13305: sugar ABC transporter substrate-binding protein [K10439]
  KPR0928_17845: sugar ABC transporter substrate-binding protein [K10540]
  KPR0928_14260: peptide ABC transporter substrate-binding protein [K12368]
  KPR0928_24680: peptide ABC transporter substrate-binding protein [K12368]
